leucine synthesis, valine synthesis in Arabidopsis thaliana
Subsystem of Arnold2014_fum2_Cntl_Loopless_tpt2 (HAHerrmann/FluxSamplingCol0Fum2), a genome-scale metabolic model of Arabidopsis thaliana. It holds 4 reactions and 4 genes.

- Pyruvate + 2-(alpha-Hydroxyethyl)thiamine diphosphate -> 2-Acetolactate + ThPP, Thiamine pyrophosphate in the chloroplast. AL synthase (EC 2.2.1.6), encoded by 2*(CSR1). Closed in the default model.
- 2-Acetolactate -> 3-Hydroxy-3-methyl-2-oxobutanoic acid in the chloroplast. Ketol-acid reductoisomerase (EC 1.1.1.86), encoded by AT3G58610. Closed in the default model.
- NADPH + 3-Hydroxy-3-methyl-2-oxobutanoic acid + H+, proton -> NADP+ + 2,3-Dihydroxy-3-methylbutanoate in the chloroplast. Ketol-acid reductoisomerase (EC 1.1.1.86), encoded by AT3G58610. Closed in the default model.
- 2,3-Dihydroxy-3-methylbutanoate -> H2O, water + 3-Methyl-2-oxobutanoate in the chloroplast. DH-acid dehydratase (EC 4.2.1.9), encoded by AT3G23940. Closed in the default model.

Genes: 2*, CSR1, AT3G58610, AT3G23940